One subsystem of R_intestinalis_L182 (cumbof/muODE), a genome-scale metabolic model of an organism or community that the file does not name: 3 reactions and 1 gene.

1. ATP:L-homoserine O-phosphotransferase, EC 2.7.1.39
   ATP + L-Homoserine => H+ + ADP + O-Phospho-L-homoserine  (cytosol)

2. O-phospho-L-homoserine phosphate-lyase (adding water;L-threonine-forming), EC 4.2.3.1
   H2O + O-Phospho-L-homoserine <=> Phosphate + L-Threonine  (cytosol)
   Genes: LR027880_1_2050

3. O-Phospho-4-hydroxy-L-threonine phospho-lyase (adding water), EC 4.2.3.1
   H2O + 4-(Phosphonooxy)-threonine <=> Phosphate + 4-Hydroxy-L-threonine  (cytosol)
   Genes: LR027880_1_2050

Subsystem: L-threonine biosynthesis